Pathway: Lipoic acid metabolism - Lysinibacillus sp. Ag94
KEGG pathway lyq00785
Organism: Lysinibacillus sp. Ag94 (Prokaryotes > Bacteria > Bacilli > Lysinibacillus)
Projected from a reference pathway through KEGG orthologs, so not all of it need apply to this organism.
Only part of this genome's gene assignments is listed here.
Class: Metabolism > Metabolism of cofactors and vitamins

## Glycine cleavage system (module M00621, partly present)
Step 1: Glycine + Lipoylprotein <=> [Protein]-S8-aminomethyldihydrolipoyllysine + CO2 (R03425, EC 1.4.4.2). Catalysed by glycine cleavage system P protein (glycine dehydrogenase) subunit 1: gcvPA (MY533_14110).
Step 2: [Protein]-S8-aminomethyldihydrolipoyllysine + Tetrahydrofolate <=> Dihydrolipoylprotein + 5,10-Methylenetetrahydrofolate + Ammonia (R04125, EC 2.1.2.10). Catalysed by glycine cleavage system T protein (aminomethyltransferase): gcvT (MY533_14115).
Step 3: Dihydrolipoylprotein <=> Lipoylprotein. Dihydrolipoylprotein + NAD+ <=> Lipoylprotein + NADH + H+ (R03815, EC 1.8.1.4). Catalysed by dihydrolipoyl dehydrogenase: lpdA (MY533_03145), lpdA (MY533_03575), lpdA (MY533_13460).
Step 4: From the substrate of step 2: Glycine + Tetrahydrofolate => Ammonia + 5,10-Methylenetetrahydrofolate. Glycine + Tetrahydrofolate + NAD+ <=> 5,10-Methylenetetrahydrofolate + Ammonia + CO2 + NADH + H+ (R01221, EC 1.4.1.27). Catalysed by glycine cleavage system P protein (glycine dehydrogenase) subunit 1: gcvPA; dihydrolipoyl dehydrogenase: lpdA; glycine cleavage system T protein (aminomethyltransferase): gcvT; glycine cleavage system H protein: gcvH (MY533_18055).

## Lipoic acid biosynthesis, plants and bacteria, octanoyl-ACP => dihydrolipoyl-E2/H (module M00881, partly present)
Step 1: Octanoyl-[acp] => [Lipoyl-carrier protein E2]-N6-octanoyl-L-lysine. Reaction R12427.
Step 2: [Lipoyl-carrier protein E2]-N6-octanoyl-L-lysine => Enzyme N6-(dihydrolipoyl)lysine. [Lipoyl-carrier protein E2]-N6-octanoyl-L-lysine + [Fe-S] cluster scaffold protein carrying a [4Fe-4S]2+ cluster + 2 S-Adenosyl-L-methionine + 2 Reduced [2Fe-2S] ferredoxin + 8 H+ <=> Enzyme N6-(dihydrolipoyl)lysine + [Fe-S] cluster scaffold protein + 2 Hydrogen sulfide + 4 Fe2+ + 2 L-Methionine + 2 5'-Deoxyadenosine + 2 Oxidized [2Fe-2S] ferredoxin (R12423, EC 2.8.1.8). Catalysed by lipoyl synthase: lipA (MY533_17890).
Step 3: From the substrate of step 1: Octanoyl-[acp] => [Glycine cleavage system H]-N6-octanoyl-L-lysine. Reaction R12428.
Step 4: [Glycine cleavage system H]-N6-octanoyl-L-lysine => Dihydrolipoylprotein. [Glycine cleavage system H]-N6-octanoyl-L-lysine + [Fe-S] cluster scaffold protein carrying a [4Fe-4S]2+ cluster + 2 S-Adenosyl-L-methionine + 2 Reduced [2Fe-2S] ferredoxin + 8 H+ <=> Dihydrolipoylprotein + [Fe-S] cluster scaffold protein + 2 Hydrogen sulfide + 4 Fe2+ + 2 L-Methionine + 2 5'-Deoxyadenosine + 2 Oxidized [2Fe-2S] ferredoxin (R12424, EC 2.8.1.8). Catalysed by lipoyl synthase: lipA.

## Further reactions
- Pyruvate + Thiamin diphosphate => 2-(alpha-Hydroxyethyl)thiamine diphosphate. Pyruvate + Thiamin diphosphate <=> 2-(alpha-Hydroxyethyl)thiamine diphosphate + CO2 (R00014, EC 1.2.4.1). Catalysed by pyruvate dehydrogenase E1 component subunit alpha: pdhA (MY533_03560), pdhA (MY533_05945).
- 2-(alpha-Hydroxyethyl)thiamine diphosphate + Enzyme N6-(lipoyl)lysine <=> [Dihydrolipoyllysine-residue acetyltransferase] S-acetyldihydrolipoyllysine + Thiamin diphosphate (R03270, EC 1.2.4.1). Catalysed by pyruvate dehydrogenase E1 component subunit alpha: pdhA.
- [Dihydrolipoyllysine-residue acetyltransferase] S-acetyldihydrolipoyllysine => Acetyl-CoA + Enzyme N6-(dihydrolipoyl)lysine. Acetyl-CoA + Enzyme N6-(dihydrolipoyl)lysine <=> CoA + [Dihydrolipoyllysine-residue acetyltransferase] S-acetyldihydrolipoyllysine (R02569, EC 2.3.1.12). Catalysed by pyruvate dehydrogenase E2 component (dihydrolipoyllysine-residue acetyltransferase): MY533_05955.
- Enzyme N6-(dihydrolipoyl)lysine <=> Enzyme N6-(lipoyl)lysine. Enzyme N6-(dihydrolipoyl)lysine + NAD+ <=> Enzyme N6-(lipoyl)lysine + NADH + H+ (R07618, EC 1.8.1.4). Catalysed by dihydrolipoyl dehydrogenase: lpdA.
- Links Thiamin diphosphate + 3-Methyl-2-oxobutanoic acid and 2-Methyl-1-hydroxypropyl-ThPP. 3-Methyl-2-oxobutanoic acid + Thiamin diphosphate <=> 2-Methyl-1-hydroxypropyl-ThPP + CO2 (R07599, EC 1.2.4.4). Catalysed by 2-oxoisovalerate dehydrogenase E1 component subunit beta: MY533_13450.
- Links 2-Methyl-1-hydroxypropyl-ThPP + Enzyme N6-(lipoyl)lysine and Thiamin diphosphate + [Dihydrolipoyllysine-residue (2-methylpropanoyl)transferase] S-(2-methylpropanoyl)dihydrolipoyllysine. 2-Methyl-1-hydroxypropyl-ThPP + Enzyme N6-(lipoyl)lysine <=> [Dihydrolipoyllysine-residue (2-methylpropanoyl)transferase] S-(2-methylpropanoyl)dihydrolipoyllysine + Thiamin diphosphate (R07600, EC 1.2.4.4). Catalysed by 2-oxoisovalerate dehydrogenase E1 component subunit beta: MY533_13450.
- Links Thiamin diphosphate + 4-Methyl-2-oxopentanoate and 3-Methyl-1-hydroxybutyl-ThPP. 4-Methyl-2-oxopentanoate + Thiamin diphosphate <=> 3-Methyl-1-hydroxybutyl-ThPP + CO2 (R07601, EC 1.2.4.4). Catalysed by 2-oxoisovalerate dehydrogenase E1 component subunit beta: MY533_13450.
- Links 3-Methyl-1-hydroxybutyl-ThPP + Enzyme N6-(lipoyl)lysine and Thiamin diphosphate + [Dihydrolipoyllysine-residue (2-methylpropanoyl)transferase] S-(3-methylbutanoyl)dihydrolipoyllysine. 3-Methyl-1-hydroxybutyl-ThPP + Enzyme N6-(lipoyl)lysine <=> [Dihydrolipoyllysine-residue (2-methylpropanoyl)transferase] S-(3-methylbutanoyl)dihydrolipoyllysine + Thiamin diphosphate (R07602, EC 1.2.4.4). Catalysed by 2-oxoisovalerate dehydrogenase E1 component subunit beta: MY533_13450.
- Links Thiamin diphosphate + (S)-3-Methyl-2-oxopentanoic acid and 2-Methyl-1-hydroxybutyl-ThPP. (S)-3-Methyl-2-oxopentanoic acid + Thiamin diphosphate <=> 2-Methyl-1-hydroxybutyl-ThPP + CO2 (R07603, EC 1.2.4.4). Catalysed by 2-oxoisovalerate dehydrogenase E1 component subunit beta: MY533_13450.
- Links 2-Methyl-1-hydroxybutyl-ThPP + Enzyme N6-(lipoyl)lysine and Thiamin diphosphate + [Dihydrolipoyllysine-residue (2-methylpropanoyl)transferase] S-(2-methylbutanoyl)dihydrolipoyllysine. 2-Methyl-1-hydroxybutyl-ThPP + Enzyme N6-(lipoyl)lysine <=> [Dihydrolipoyllysine-residue (2-methylpropanoyl)transferase] S-(2-methylbutanoyl)dihydrolipoyllysine + Thiamin diphosphate (R07604, EC 1.2.4.4). Catalysed by 2-oxoisovalerate dehydrogenase E1 component subunit beta: MY533_13450.
- [Dihydrolipoyllysine-residue succinyltransferase] S-glutaryldihydrolipoyllysine => Enzyme N6-(dihydrolipoyl)lysine + Glutaryl-CoA. Glutaryl-CoA + Enzyme N6-(dihydrolipoyl)lysine <=> CoA + [Dihydrolipoyllysine-residue succinyltransferase] S-glutaryldihydrolipoyllysine (R02571, EC 2.3.1.61). Catalysed by 2-oxoglutarate dehydrogenase E2 component (dihydrolipoamide succinyltransferase): odhB (MY533_10445).
- [Dihydrolipoyllysine-residue succinyltransferase] S-succinyldihydrolipoyllysine => Succinyl-CoA + Enzyme N6-(dihydrolipoyl)lysine. Succinyl-CoA + Enzyme N6-(dihydrolipoyl)lysine <=> CoA + [Dihydrolipoyllysine-residue succinyltransferase] S-succinyldihydrolipoyllysine (R02570, EC 2.3.1.61). Catalysed by 2-oxoglutarate dehydrogenase E2 component (dihydrolipoamide succinyltransferase): odhB.

## Modules complete in this genome
- Lipoic acid biosynthesis, animals and bacteria, octanoyl-ACP => dihydrolipoyl-H => dihydrolipoyl-E2 (M00883)
